Cell Envelope Biosynthesis in an organism or community that the file does not name
Subsystem of iJB785_no_zero_flux_flipped (pnnl-predictive-phenomics/syn_bmca), a genome-scale metabolic model of an organism or community that the file does not name. It holds 48 reactions and 22 genes.
The model file names no subsystems; reactions are grouped by the subsystem or pathway that their identifiers have in BiGG, VMH, KEGG or MetaCyc, so a group may be only a fragment of its pathway.

- D-Glucose 1-phosphate + H+ + UTP ⇌ Diphosphate + UDPglucose in the cytosol. UTP-glucose-1-phosphate uridylyltransferase (irreversible) (EC 2.7.7.9, 2.7.7.64), encoded by SYNPCC7942_RS10005.
- 2 D-Alanine + ATP → ADP + D-Alanyl-D-alanine + H+ + Phosphate in the cytosol. D-alanine-D-alanine ligase (reversible) (EC 6.3.2.4), encoded by SYNPCC7942_RS12070.
- D-Alanyl-D-alanine + ATP + UDP-N-acetylmuramoyl-L-alanyl-D-gamma-glutamyl-meso-2,6-diaminopimelate → ADP + H+ + Phosphate + UDP-N-acetylmuramoyl-L-alanyl-D-glutamyl-meso-2,6-diaminopimeloyl-D-alanyl-D-alanine in the cytosol. UDP-N-acetylmuramoyl-L-alanyl-D-glutamyl-meso-2,6-diaminopimeloyl-D-alanyl-D-alanine synthetase (EC 6.3.2.10), encoded by SYNPCC7942_RS09340.
- Undecaprenyl phosphate + UDP-N-acetylmuramoyl-L-alanyl-D-glutamyl-meso-2,6-diaminopimeloyl-D-alanyl-D-alanine → Undecaprenyl-diphospho-N-acetylmuramoyl-L-alanyl-D-glutamyl-meso-2,6-diaminopimeloyl-D-alanyl-D-alanine + UMP in the cytosol. Phospho-N-acetylmuramoyl-pentapeptide-transferase (meso-2,6-diaminopimelate) (EC 2.7.8.13), encoded by SYNPCC7942_RS00770.
- UDP-N-acetyl-D-glucosamine + Undecaprenyl-diphospho-N-acetylmuramoyl-L-alanyl-D-glutamyl-meso-2,6-diaminopimeloyl-D-alanyl-D-alanine → H+ + Undecaprenyl-diphospho-N-acetylmuramoyl-(N-acetylglucosamine)-L-ala-D-glu-meso-2,6-diaminopimeloyl-D-ala-D-ala + UDP in the cytosol. UDP-N-acetylglucosamine-N-acetylmuramyl-(pentapeptide)pyrophosphoryl-undecaprenol N-acetylglucosamine transferase (EC 2.4.1.227), encoded by SYNPCC7942_RS11755.
- D-Fructose 6-phosphate + L-Glutamine ⇌ D-Glucosamine 6-phosphate + L-Glutamate in the cytosol. Glutamine-fructose-6-phosphate transaminase (EC 2.6.1.16), encoded by SYNPCC7942_RS02715.
- D-Glucosamine 6-phosphate ⇌ D-Glucosamine 1-phosphate in the cytosol. Phosphoglucosamine mutase (EC 5.4.2.10), encoded by SYNPCC7942_RS10815.
- Acetyl-CoA + D-Glucosamine 1-phosphate → N-Acetyl-D-glucosamine 1-phosphate + CoA + H+ in the cytosol. Glucosamine-1-phosphate N-acetyltransferase (EC 2.3.1.4, 2.3.1.157), encoded by SYNPCC7942_RS01465.
- N-Acetyl-D-glucosamine 1-phosphate + H+ + UTP → Diphosphate + UDP-N-acetyl-D-glucosamine in the cytosol. UDP-N-acetylglucosamine diphosphorylase (EC 2.7.7.23), encoded by SYNPCC7942_RS01465.
- Phosphoenolpyruvate + UDP-N-acetyl-D-glucosamine → Phosphate + UDP-N-acetyl-3-O-(1-carboxyvinyl)-D-glucosamine in the cytosol. UDP-N-acetylglucosamine 1-carboxyvinyltransferase (EC 2.5.1.7), encoded by SYNPCC7942_RS03670.
- H+ + NADPH + UDP-N-acetyl-3-O-(1-carboxyvinyl)-D-glucosamine ⇌ NADP+ + UDP-N-acetylmuramate in the cytosol. UDP-N-acetylenolpyruvoylglucosamine reductase (EC 1.3.1.98), encoded by SYNPCC7942_RS08855.
- L-Alanine + ATP + UDP-N-acetylmuramate → ADP + H+ + Phosphate + UDP-N-acetylmuramoyl-L-alanine in the cytosol. UDP-N-acetylmuramoyl-L-alanine synthetase (EC 6.3.2.8), encoded by SYNPCC7942_RS08860.
- ATP + D-Glutamate + UDP-N-acetylmuramoyl-L-alanine → ADP + H+ + Phosphate + UDP-N-acetylmuramoyl-L-alanyl-D-glutamate in the cytosol. UDP-N-acetylmuramoyl-L-alanyl-D-glutamate synthetase (EC 6.3.2.9), encoded by SYNPCC7942_RS08500.
- Meso-2,6-Diaminoheptanedioate + ATP + UDP-N-acetylmuramoyl-L-alanyl-D-glutamate → ADP + H+ + Phosphate + UDP-N-acetylmuramoyl-L-alanyl-D-gamma-glutamyl-meso-2,6-diaminopimelate in the cytosol. UDP-N-acetylmuramoyl-L-alanyl-D-glutamyl-meso-2,6-diaminopimelate synthetase (EC 6.3.2.13), encoded by SYNPCC7942_RS07585.
- UDP-N-acetyl-D-glucosamine ⇌ UDP-N-acetyl-D-mannosamine in the cytosol. UDP-N-acetylglucosamine 2-epimerase (EC 5.1.3.14), encoded by SYNPCC7942_RS02810.
- UDP-N-acetyl-D-glucosamine + Undecaprenyl phosphate → UMP + Undecaprenyl diphospho N-acetyl-glucosamine in the cytosol. UDP-N-acetylglucosamine:undecaprenylphosphate N-acetylglucosamine -1-phosphate transferase, encoded by SYNPCC7942_RS01430.
- L-Glutamate ⇌ D-Glutamate in the cytosol. Glutamate racemase (EC 5.1.1.3), encoded by SYNPCC7942_RS11995.
- But-2-enoyl-[acyl-carrier protein] + H+ + NADPH → Butyryl-ACP (n-C4:0ACP) + NADP+ in the cytosol. Enoyl-[acyl-carrier-protein] reductase (NADPH) (n-C4:0) (EC 2.3.1.86), encoded by SYNPCC7942_RS00640.
- Butyryl-ACP (n-C4:0ACP) + H+ + Malonyl-[acyl-carrier protein] → 3-Oxohexanoyl-[acyl-carrier protein] + Acyl carrier protein + CO2 in the cytosol. 3-oxoacyl-[acyl-carrier-protein] synthase (n-C6:0) (EC 2.3.1.86), encoded by SYNPCC7942_RS02730.
- 3-Oxohexanoyl-[acyl-carrier protein] + H+ + NADPH ⇌ (R)-3-Hydroxyhexanoyl-[acyl-carrier protein] + NADP+ in the cytosol. 3-oxoacyl-[acyl-carrier-protein] reductase (n-C6:0) (EC 2.3.1.86, 2.3.1.-, 2.3.1.85, 1.1.1.100), encoded by SYNPCC7942_RS03505.
- (R)-3-Hydroxyhexanoyl-[acyl-carrier protein] ⇌ H2O + Trans-Hex-2-enoyl-[acyl-carrier protein] in the cytosol. 3-hydroxyacyl-[acyl-carrier-protein] dehydratase (n-C6:0) (EC 2.3.1.85, 4.2.1.58, 2.3.1.86, 4.2.1.59, 2.3.1.-), encoded by SYNPCC7942_RS04785.
- H+ + NADPH + Trans-Hex-2-enoyl-[acyl-carrier protein] → Hexanoyl-ACP (n-C6:0ACP) + NADP+ in the cytosol. Enoyl-[acyl-carrier-protein] reductase (NADPH) (n-C6:0) (EC 2.3.1.86), encoded by SYNPCC7942_RS00640.
- H+ + Hexanoyl-ACP (n-C6:0ACP) + Malonyl-[acyl-carrier protein] → 3-Oxooctanoyl-[acyl-carrier protein] + Acyl carrier protein + CO2 in the cytosol. 3-oxoacyl-[acyl-carrier-protein] synthase (n-C8:0) (EC 2.3.1.86), encoded by SYNPCC7942_RS02730.
- 3-Oxooctanoyl-[acyl-carrier protein] + H+ + NADPH ⇌ (R)-3-Hydroxyoctanoyl-[acyl-carrier protein] + NADP+ in the cytosol. 3-oxoacyl-[acyl-carrier-protein] reductase (n-C8:0) (EC 2.3.1.86, 2.3.1.-, 2.3.1.85, 1.1.1.100), encoded by SYNPCC7942_RS03505.
- (R)-3-Hydroxyoctanoyl-[acyl-carrier protein] ⇌ H2O + Trans-Oct-2-enoyl-[acyl-carrier protein] in the cytosol. 3-hydroxyacyl-[acyl-carrier-protein] dehydratase (n-C8:0) (EC 2.3.1.85, 4.2.1.58, 2.3.1.86, 4.2.1.61, 4.2.1.59, 2.3.1.-), encoded by SYNPCC7942_RS04785.
- H+ + NADPH + Trans-Oct-2-enoyl-[acyl-carrier protein] → NADP+ + Octanoyl-ACP (n-C8:0ACP) in the cytosol. Enoyl-[acyl-carrier-protein] reductase (NADPH) (n-C8:0) (EC 2.3.1.86), encoded by SYNPCC7942_RS00640.
- H+ + Malonyl-[acyl-carrier protein] + Octanoyl-ACP (n-C8:0ACP) → 3-Oxodecanoyl-[acyl-carrier protein] + Acyl carrier protein + CO2 in the cytosol. 3-oxoacyl-[acyl-carrier-protein] synthase (n-C10:0) (EC 2.3.1.86), encoded by SYNPCC7942_RS02730.
- 3-Oxodecanoyl-[acyl-carrier protein] + H+ + NADPH ⇌ (R)-3-Hydroxydecanoyl-[acyl-carrier protein] + NADP+ in the cytosol. 3-oxoacyl-[acyl-carrier-protein] reductase (n-C10:0) (EC 2.3.1.86, 2.3.1.-, 2.3.1.85, 1.1.1.100), encoded by SYNPCC7942_RS03505.
- (R)-3-Hydroxydecanoyl-[acyl-carrier protein] ⇌ H2O + Trans-Dec-2-enoyl-[acyl-carrier protein] in the cytosol. 3-hydroxyacyl-[acyl-carrier-protein] dehydratase (n-C10:0) (EC 2.3.1.85, 4.2.1.58, 4.2.1.60, 2.3.1.86, 4.2.1.61, 4.2.1.59, 2.3.1.-), encoded by SYNPCC7942_RS04785.
- H+ + NADPH + Trans-Dec-2-enoyl-[acyl-carrier protein] → Decanoyl-ACP (n-C10:0ACP) + NADP+ in the cytosol. Enoyl-[acyl-carrier-protein] reductase (NADPH) (n-C10:0) (EC 2.3.1.86), encoded by SYNPCC7942_RS00640.
- Decanoyl-ACP (n-C10:0ACP) + H+ + Malonyl-[acyl-carrier protein] → 3-Oxododecanoyl-[acyl-carrier protein] + Acyl carrier protein + CO2 in the cytosol. 3-oxoacyl-[acyl-carrier-protein] synthase (n-C12:0) (EC 2.3.1.86), encoded by SYNPCC7942_RS02730.
- 3-Oxododecanoyl-[acyl-carrier protein] + H+ + NADPH ⇌ (R)-3-Hydroxydodecanoyl-[acyl-carrier protein] + NADP+ in the cytosol. 3-oxoacyl-[acyl-carrier-protein] reductase (n-C12:0) (EC 2.3.1.86, 2.3.1.-, 2.3.1.85, 1.1.1.100), encoded by SYNPCC7942_RS03505.
- (R)-3-Hydroxydodecanoyl-[acyl-carrier protein] ⇌ H2O + Trans-Dodec-2-enoyl-[acyl-carrier protein] in the cytosol. 3-hydroxyacyl-[acyl-carrier-protein] dehydratase (n-C12:0) (EC 2.3.1.85, 4.2.1.58, 4.2.1.60, 2.3.1.86, 4.2.1.61, 4.2.1.59, 2.3.1.-), encoded by SYNPCC7942_RS04785.
- H+ + NADPH + Trans-Dodec-2-enoyl-[acyl-carrier protein] → Dodecanoyl-ACP (n-C12:0ACP) + NADP+ in the cytosol. Enoyl-[acyl-carrier-protein] reductase (NADPH) (n-C12:0) (EC 2.3.1.86), encoded by SYNPCC7942_RS00640.
- Dodecanoyl-ACP (n-C12:0ACP) + H+ + Malonyl-[acyl-carrier protein] → 3-Oxotetradecanoyl-[acyl-carrier protein] + Acyl carrier protein + CO2 in the cytosol. 3-oxoacyl-[acyl-carrier-protein] synthase (n-C14:0) (EC 2.3.1.86), encoded by SYNPCC7942_RS02730.
- 3-Oxotetradecanoyl-[acyl-carrier protein] + H+ + NADPH ⇌ (R)-3-Hydroxytetradecanoyl-[acyl-carrier protein] + NADP+ in the cytosol. 3-oxoacyl-[acyl-carrier-protein] reductase (n-C14:0) (EC 2.3.1.86, 2.3.1.-, 2.3.1.85, 1.1.1.100), encoded by SYNPCC7942_RS03505.
- (R)-3-Hydroxytetradecanoyl-[acyl-carrier protein] ⇌ H2O + Trans-Tetradec-2-enoyl-[acyl-carrier protein] in the cytosol. 3-hydroxyacyl-[acyl-carrier-protein] dehydratase (n-C14:0) (EC 2.3.1.85, 2.3.1.86, 4.2.1.61, 4.2.1.59, 2.3.1.-), encoded by SYNPCC7942_RS04785.
- H+ + NADPH + Trans-Tetradec-2-enoyl-[acyl-carrier protein] → Myristoyl-ACP (n-C14:0ACP) + NADP+ in the cytosol. Enoyl-[acyl-carrier-protein] reductase (NADPH) (n-C14:0) (EC 2.3.1.86), encoded by SYNPCC7942_RS00640.
- H+ + Malonyl-[acyl-carrier protein] + Myristoyl-ACP (n-C14:0ACP) → 3-Oxohexadecanoyl-[acyl-carrier protein] + Acyl carrier protein + CO2 in the cytosol. 3-oxoacyl-[acyl-carrier-protein] synthase (n-C16:0) (EC 2.3.1.86), encoded by SYNPCC7942_RS02730.
- 3-Oxohexadecanoyl-[acyl-carrier protein] + H+ + NADPH ⇌ R-3-hydroxypalmitoyl-[acyl-carrier protein] + NADP+ in the cytosol. 3-oxoacyl-[acyl-carrier-protein] reductase (n-C16:0) (EC 2.3.1.86, 2.3.1.-, 2.3.1.85, 1.1.1.100), encoded by SYNPCC7942_RS03505.
- R-3-hydroxypalmitoyl-[acyl-carrier protein] ⇌ H2O + Trans-Hexadec-2-enoyl-[acyl-carrier protein] in the cytosol. 3-hydroxyacyl-[acyl-carrier-protein] dehydratase (n-C16:0) (EC 2.3.1.85, 2.3.1.86, 4.2.1.61, 4.2.1.59, 2.3.1.-), encoded by SYNPCC7942_RS04785.
- H+ + NADPH + Trans-Hexadec-2-enoyl-[acyl-carrier protein] → NADP+ + Palmitoyl-ACP (n-C16:0ACP) in the cytosol. Enoyl-[acyl-carrier-protein] reductase (NADPH) (n-C16:0) (EC 1.3.1.10), encoded by SYNPCC7942_RS00640.
- H+ + Malonyl-[acyl-carrier protein] + Palmitoyl-ACP (n-C16:0ACP) → 3-Oxooctadecanoyl-[acyl-carrier protein] + Acyl carrier protein + CO2 in the cytosol. 3-oxoacyl-[acyl-carrier-protein] synthase (n-C18:0) (EC 2.3.1.41), encoded by SYNPCC7942_RS02730.
- 3-Oxooctadecanoyl-[acyl-carrier protein] + H+ + NADPH ⇌ (R)-3-Hydroxyoctadecanoyl-[acyl-carrier protein] + NADP+ in the cytosol. 3-oxoacyl-[acyl-carrier-protein] reductase (n-C18:0) (EC 1.1.1.100), encoded by SYNPCC7942_RS03505.
- (R)-3-Hydroxyoctadecanoyl-[acyl-carrier protein] ⇌ H2O + Trans-octadec-2-enoyl-[acyl-carrier protein] in the cytosol. 3-hydroxyacyl-[acyl-carrier-protein] dehydratase (n-C18:0) (EC 4.2.1.61, 4.2.1.-, 2.3.1.-), encoded by SYNPCC7942_RS04785.
- H+ + NADPH + Trans-octadec-2-enoyl-[acyl-carrier protein] ⇌ NADP+ + Octadecanoyl-ACP (n-C18:0ACP) in the cytosol. Enoyl-[acyl-carrier-protein] reductase (NADPH) (n-C18:0) (EC 1.3.1.10), encoded by SYNPCC7942_RS00640.
- GDP-D-mannose → GDP-4-dehydro-6-deoxy-D-mannose + H2O in the cytosol. GDP-D-mannose dehydratase (EC 4.2.1.47), encoded by SYNPCC7942_RS06860.
- H2O + Undecaprenyl diphosphate → H+ + Phosphate + Undecaprenyl phosphate in the cytosol. Undecaprenyl-diphosphatase, encoded by SYNPCC7942_RS09980.

Genes: SYNPCC7942_RS04785, SYNPCC7942_RS01465, SYNPCC7942_RS03505, SYNPCC7942_RS10005, SYNPCC7942_RS08500, SYNPCC7942_RS02730, SYNPCC7942_RS00640, SYNPCC7942_RS08855, SYNPCC7942_RS12070, SYNPCC7942_RS02715, SYNPCC7942_RS08860, SYNPCC7942_RS03670, SYNPCC7942_RS10815, SYNPCC7942_RS07585, SYNPCC7942_RS11995, SYNPCC7942_RS09340, SYNPCC7942_RS06860, SYNPCC7942_RS02810, SYNPCC7942_RS01430, SYNPCC7942_RS11755, SYNPCC7942_RS00770, SYNPCC7942_RS09980